Streptomycin biosynthesis in Hydrogenobaculum sp. 3684
Subsystem of Path2Models BMID000000141827, a genome-scale metabolic model of Hydrogenobaculum sp. 3684. It holds 7 reactions and 7 genes.
The model assigns no subsystems; reactions are grouped by the KEGG pathway of their KEGG reaction, so a group may be only a fragment of its pathway. Arrows are two-way because the pipeline did not curate directions.

1. ATP:D-glucose 6-phosphotransferase, EC 2.7.1.1
   ATP(3-) + D-glucose ⇌ adenosine 5'-(trihydrogen diphosphate) + D-glucopyranose 6-phosphate + protium(1+)  (intracellular)
   Genes: hyd:Hyd3684_1397
   Evidence: PMID 9847135

2. 1D-myo-inositol-3-phosphate lyase (isomerizing), EC 5.5.1.4
   D-glucopyranose 6-phosphate ⇌ 1D-myo-inositol 3-phosphate  (intracellular)
   Genes: hyd:Hyd3684_0676
   Evidence: PMID 9847135

3. 1D-myo-Inositol 3-phosphate phosphohydrolase, EC 3.1.3.25
   1D-myo-inositol 3-phosphate + H2O ⇌ myo-inositol + phosphate  (intracellular)
   Genes: hyd:Hyd3684_1026
   Evidence: PMID 9847135

4. dTDP-4-dehydro-6-deoxy-D-glucose 3,5-epimerase, EC 5.1.3.13
   4,6-Dideoxy-4-oxo-dTDP-D-glucose ⇌ thymidine 5'-[3-(6-deoxy-L-lyxo-hexopyranosyl-4-ulose) diphosphate] + 2 protium(1+)  (intracellular)
   Genes: hyd:Hyd3684_1502
   Evidence: PMID 9847135

5. dTDP-6-deoxy-L-mannose:NADP+ 4-oxidoreductase, EC 1.1.1.133
   thymidine 5'-[3-(6-deoxy-L-lyxo-hexopyranosyl-4-ulose) diphosphate] + 2'-O-phosphonatoadenosine 5'-{3-[1-(3-carbamoyl-1,4-dihydropyridin-1-yl)-1,4-anhydro-D-ribitol-5-yl] diphosphate} + H(+) ⇌ thymidine 5'-[3-(6-deoxy-beta-L-mannopyranosyl) diphosphate] + 2'-O-phosphonatoadenosine 5'-{3-[1-(3-carbamoylpyridinio)-1,4-anhydro-D-ribitol-5-yl] diphosphate}  (intracellular)
   Genes: hyd:Hyd3684_1500
   Evidence: PMID 9847135

6. dTDPglucose 4,6-hydro-lyase, EC 4.2.1.46
   thymidine 5'-[3-(alpha-D-glucopyranosyl) diphosphate] + 2 protium(1+) ⇌ 4,6-Dideoxy-4-oxo-dTDP-D-glucose + H2O  (intracellular)
   Genes: hyd:Hyd3684_1501
   Evidence: PMID 9847135

7. dTTP:alpha-D-glucose-1-phosphate thymidylyltransferase, EC 2.7.7.24
   dTTP(3-) + D-glucopyranose 1-phosphate ⇌ diphosphate + thymidine 5'-[3-(alpha-D-glucopyranosyl) diphosphate]  (intracellular)
   Genes: hyd:Hyd3684_1503
   Evidence: PMID 9847135